Pathway: O-Antigen nucleotide sugar biosynthesis - Chlamydia trachomatis D/SotonD6
KEGG pathway ctrt00541
Organism: Chlamydia trachomatis D/SotonD6 (Prokaryotes > Bacteria > Chlamydiota > Chlamydia)
Genes are placed on KEGG's reference pathway by orthology. The organism may not use every step.
Class: Metabolism > Glycan biosynthesis and metabolism

CMP-KDO biosynthesis, ribulose-5P => CMP-KDO (module M00063, partly present)
1. D-Ribulose 5-phosphate <=> D-Arabinose 5-phosphate. D-Arabinose 5-phosphate <=> D-Ribulose 5-phosphate (R01530, EC 5.3.1.13). Catalysed by arabinose-5-phosphate isomerase: SOTOND6_00418.
2. D-Arabinose 5-phosphate => 3-Deoxy-D-manno-octulosonate 8-phosphate. 3-Deoxy-D-manno-octulosonate 8-phosphate + Orthophosphate <=> Phosphoenolpyruvate + D-Arabinose 5-phosphate + H2O (R03254, EC 2.5.1.55). Catalysed by 2-dehydro-3-deoxyphosphooctonate aldolase (KDO 8-P synthase): SOTOND6_00694.
3. 3-Deoxy-D-manno-octulosonate 8-phosphate => 3-Deoxy-D-manno-octulosonate. Reaction R03350. No gene is listed for this step.
4. 3-Deoxy-D-manno-octulosonate => CMP-3-deoxy-D-manno-octulosonate. CTP + 3-Deoxy-D-manno-octulosonate <=> Diphosphate + CMP-3-deoxy-D-manno-octulosonate (R03351, EC 2.7.7.38). Catalysed by 3-deoxy-manno-octulosonate cytidylyltransferase (CMP-KDO synthetase): SOTOND6_00187.

Further reactions
N-Acetyl-alpha-D-glucosamine 1-phosphate => UDP-N-acetyl-alpha-D-glucosamine. UTP + N-Acetyl-alpha-D-glucosamine 1-phosphate <=> Diphosphate + UDP-N-acetyl-alpha-D-glucosamine (R00416, EC 2.7.7.23). Catalysed by UDP-N-acetylglucosamine/UDP-N-acetylgalactosamine diphosphorylase: SOTOND6_00760.
